One subsystem of AGORA2 Acinetobacter radioresistens SH164, a genome-scale metabolic model of Acinetobacter radioresistens SH164, version 2.01: 9 reactions and 16 genes.

reaction | equation | compartment | EC | gene rule | PMID
D-Fructose 2-phosphate phosphatase | beta-D-Fructose 2-phosphate + H2O <-> D-Fructose + H+ + phosphate | cytosol | - | WP_005018839.1 | -
xylose isomerase | D-glucose <-> D-Fructose | cytosol | 5.3.1.5 | WP_005404729.1 or HMPREF0018_RS13840 | -
ATP:erythritol 4-phosphotransferase | ATP + Erythritol <-> ADP + D-Erythritol 4-phosphate | cytosol | - | WP_005018953.1 or HMPREF0018_RS06000 | -
D-Fructose 1-Phosphate D-Glyceraldehyde-3-Phosphate-Lyase | D-Fructose 1-phosphate <-> Dihydroxyacetone phosphate + D-Glyceraldehyde | cytosol | 4.1.2.13 | HMPREF0018_RS08960 | -
Triokinase | ATP + D-Glyceraldehyde -> ADP + Glyceraldehyde 3-phosphate + H+ | cytosol | 2.7.1.28 | HMPREF0018_RS10725 or WP_005016667.1 | -
Phosphomannomutase | D-Mannose 1-phosphate <-> D-Mannose 6-phosphate | cytosol | 5.4.2.8 | HMPREF0018_RS13850 or HMPREF0018_RS05895 or WP_005018922.1 | -
Mannose-6-Phosphate Isomerase | D-Mannose 6-phosphate <-> D-Fructose 6-phosphate | cytosol | 5.3.1.8 | HMPREF0018_RS08480 | -
ADP:D-fructose-6-phosphate 1-phosphotransferase | ADP + D-Fructose 6-phosphate <-> AMP + D-Fructose 1,6-bisphosphate + H+ | cytosol | - | HMPREF0018_RS01595 | -
salicylaldehyde:NAD+ oxidoreductase | H2O + NAD+ + Salicylaldehyde <-> 2 H+ + NADH + Salicylic acid, o-Hydroxybenzoic acid | cytosol | - | (WP_005016718.1 or HMPREF0018_RS10665) or WP_005404561.1 | -

Genes: HMPREF0018_RS01595, WP_005018839.1, WP_005018953.1, HMPREF0018_RS06000, HMPREF0018_RS08960, HMPREF0018_RS08480, HMPREF0018_RS13850, HMPREF0018_RS05895, WP_005018922.1, WP_005016718.1, HMPREF0018_RS10665, WP_005404561.1, HMPREF0018_RS10725, WP_005016667.1, WP_005404729.1, HMPREF0018_RS13840

Subsystem: Fructose and mannose metabolism